One subsystem of model (SysBioChalmers/EnzymeConstrained_humanModels), a genome-scale metabolic model of Homo sapiens: 30 reactions and 6 genes.

- acetyl-[ACP] + malonyl-[ACP] -> [ACP] + acetoacetyl-[ACP] + CO2 in the cytosol. HMR_2152 (EC 2.3.1.85, 2.3.1.179), encoded by OXSM or FASN. PMID 11750882, 4452359, 6137188, 7567999, 7834997, 8962082.
- acetoacetyl-[ACP] + H+ + NADPH -> (R)-3-hydroxybutanoyl-[ACP] + NADP+ in the cytosol. HMR_2153 (EC 2.3.1.85, 2.3.1.86, 1.1.1.100), encoded by FASN. PMID 11750882, 4452359, 6137188, 7567999, 7834997, 8962082.
- (R)-3-hydroxybutanoyl-[ACP] -> but-2-enoyl-[ACP] + H2O in the cytosol. HMR_2154 (EC 2.3.1.85, 4.2.1.59), encoded by FASN. PMID 6137188, 8962082.
- but-2-enoyl-[ACP] + H+ + NADPH -> butyryl-[ACP] + NADP+ in the cytosol. HMR_2155 (EC 2.1.3.85, 1.3.1.39), encoded by PECR or MECR or FASN.
- butyryl-[ACP] + malonyl-[ACP] -> [ACP] + 3-oxohexanoyl-[ACP] + CO2 in the cytosol. HMR_2156 (EC 2.3.1.85, 2.3.1.41, 2.3.1.179), encoded by OXSM or FASN. PMID 11750882, 4452359, 6137188, 7567999, 7834997, 8962082.
- 3-oxohexanoyl-[ACP] + H+ + NADPH -> D-3-hydroxyhexanoyl-[ACP] + NADP+ in the cytosol. HMR_2157 (EC 2.3.1.85, 2.3.1.86, 1.1.1.100), encoded by FASN. PMID 11750882, 4452359, 6137188, 7567999, 7834997, 8962082.
- D-3-hydroxyhexanoyl-[ACP] -> (2E)-hexenoyl-[ACP] + H2O in the cytosol. HMR_2158 (EC 2.3.1.85, 4.2.1.59), encoded by FASN. PMID 7567999.
- (2E)-hexenoyl-[ACP] + H+ + NADPH -> hexanoyl-[ACP] + NADP+ in the cytosol. HMR_2159 (EC 2.3.1.85, 1.3.1.39), encoded by FASN. PMID 7567999.
- hexanoyl-[ACP] + malonyl-[ACP] -> [ACP] + 3-oxooctanoyl-[ACP] + CO2 in the cytosol. HMR_2160 (EC 2.3.1.85, 2.3.1.41, 2.3.1.179), encoded by OXSM or FASN. PMID 11750882, 4452359, 6137188, 7567999, 7834997, 8962082.
- 3-oxooctanoyl-[ACP] + H+ + NADPH -> (R)-3-hydroxyoctanoyl-[ACP] + NADP+ in the cytosol. HMR_2161 (EC 2.3.1.85, 2.3.1.86, 1.1.1.100), encoded by FASN. PMID 11750882, 4452359, 6137188, 7567999, 7834997, 8962082.
- (R)-3-hydroxyoctanoyl-[ACP] -> (2E)-octenoyl-[ACP] + H2O in the cytosol. HMR_2162 (EC 2.3.1.85, 4.2.1.59), encoded by FASN. PMID 7567999.
- (2E)-octenoyl-[ACP] + H+ + NADPH -> NADP+ + octanoyl-[ACP] in the cytosol. HMR_2163 (EC 2.3.1.85, 1.3.1.39), encoded by FASN. PMID 7567999.
- malonyl-[ACP] + octanoyl-[ACP] -> [ACP] + 3-oxodecanoyl-[ACP] + CO2 in the cytosol. HMR_2164 (EC 2.3.1.85, 2.3.1.41, 2.3.1.179), encoded by OXSM or FASN. PMID 11750882, 4452359, 6137188, 7567999, 7834997, 8962082.
- 3-oxodecanoyl-[ACP] + H+ + NADPH -> (R)-3-hydroxydecanoyl-[ACP] + NADP+ in the cytosol. HMR_2165 (EC 2.3.1.85, 2.3.1.86, 1.1.1.100), encoded by FASN. PMID 11750882, 4452359, 6137188, 7567999, 7834997, 8962082.
- (R)-3-hydroxydecanoyl-[ACP] -> (2E)-decenoyl-[ACP] + H2O in the cytosol. HMR_2166 (EC 2.3.1.85, 4.2.1.59), encoded by FASN. PMID 7567999.
- (2E)-decenoyl-[ACP] + H+ + NADPH -> decanoyl-[ACP] + NADP+ in the cytosol. HMR_2167 (EC 2.3.1.85, 1.3.1.39), encoded by FASN. PMID 7567999.
- decanoyl-[ACP] + malonyl-[ACP] -> [ACP] + 3-oxododecanoyl-[ACP] + CO2 in the cytosol. HMR_2168 (EC 2.3.1.85, 2.3.1.41, 2.3.1.179), encoded by OXSM or FASN. PMID 11750882, 4452359, 6137188, 7567999, 7834997, 8962082.
- 3-oxododecanoyl-[ACP] + H+ + NADPH -> D-3-hydroxydodecanoyl-[ACP] + NADP+ in the cytosol. HMR_2169 (EC 2.3.1.85, 2.3.1.86, 1.1.1.100), encoded by FASN. PMID 11750882, 4452359, 6137188, 7567999, 7834997, 8962082.
- D-3-hydroxydodecanoyl-[ACP] -> (2E)-dodecenoyl-[ACP] + H2O in the cytosol. HMR_2170 (EC 2.3.1.85, 4.2.1.59), encoded by FASN. PMID 7567999.
- (2E)-dodecenoyl-[ACP] + H+ + NADPH -> dodecanoyl-[ACP] + NADP+ in the cytosol. HMR_2171 (EC 2.3.1.85, 1.3.1.39), encoded by FASN. PMID 7567999.
- dodecanoyl-[ACP] + malonyl-[ACP] -> [ACP] + 3-oxotetradecanoyl-[ACP] + CO2 in the cytosol. HMR_2173 (EC 2.3.1.85, 2.3.1.41, 2.3.1.179), encoded by OXSM or FASN. PMID 11750882, 4452359, 6137188, 7567999, 7834997, 8962082.
- 3-oxotetradecanoyl-[ACP] + H+ + NADPH -> HMA + NADP+ in the cytosol. HMR_2174 (EC 2.3.1.85, 2.3.1.86, 1.1.1.100), encoded by FASN. PMID 11750882, 4452359, 6137188, 7567999, 7834997, 8962082.
- HMA -> (2E)-tetradecenoyl-[ACP] + H2O in the cytosol. HMR_2175 (EC 2.3.1.85, 4.2.1.59), encoded by FASN. PMID 7567999.
- (2E)-tetradecenoyl-[ACP] + H+ + NADPH -> NADP+ + tetradecanoyl-[ACP] in the cytosol. HMR_2176 (EC 2.3.1.85, 1.3.1.39), encoded by FASN. PMID 7567999.
- malonyl-[ACP] + tetradecanoyl-[ACP] -> [ACP] + 3-oxohexadecanoyl-[ACP] + CO2 in the cytosol. HMR_2178 (EC 2.3.1.85, 2.3.1.41, 2.3.1.179), encoded by OXSM or FASN. PMID 11750882, 4452359, 6137188, 7567999, 7834997, 8962082.
- 3-oxohexadecanoyl-[ACP] + H+ + NADPH -> (R)-3-hydroxypalmitoyl-[ACP] + NADP+ in the cytosol. HMR_2179 (EC 2.3.1.85, 2.3.1.86, 1.1.1.100), encoded by FASN. PMID 11750882, 4452359, 6137188, 7567999, 7834997, 8962082.
- (R)-3-hydroxypalmitoyl-[ACP] -> (2E)-hexadecenoyl-[ACP] + H2O in the cytosol. HMR_2180 (EC 2.3.1.85, 4.2.1.59), encoded by FASN. PMID 7567999.
- (2E)-hexadecenoyl-[ACP] + H+ + NADPH -> hexadecanoyl-[ACP] + NADP+ in the cytosol. HMR_2181 (EC 2.3.1.85, 1.3.1.39), encoded by FASN. PMID 7567999.
- acetyl-CoA + ATP + HCO3- -> ADP + H+ + malonyl-CoA + Pi in the cytosol. HMR_4156 (EC 6.4.1.2), encoded by ACACB or ACACA. PMID 7732023, 16854592, 18455495, 10677481, 16721829, 17126822, 235695, 24055, 6116153, 6116159, 6116163, 6138355, 9099716.
- acetyl-CoA + ATP + HCO3- -> ADP + H+ + malonyl-CoA + Pi in the mitochondria. HMR_4295 (EC 6.4.1.2), encoded by ACACB. PMID 10677481, 16721829, 17126822, 235695, 24055, 6116153, 6116159, 6116163, 6138355, 7732023, 9099716.

Subsystem: Fatty acid biosynthesis (even-chain)